Novobiocin biosynthesis - Synechococcus sp. NIES-970
KEGG pathway synn00401
Organism: Synechococcus sp. NIES-970 (Prokaryotes > Bacteria > Cyanobacteriota > Picosynechococcus)
Genes are placed on KEGG's reference pathway by orthology. The organism may not use every step.
Only part of this genome's gene assignments is listed here.
Class: Metabolism > Biosynthesis of other secondary metabolites

Reactions:
L-Tyrosine <=> 3-(4-Hydroxyphenyl)pyruvate. L-Tyrosine + 2-Oxoglutarate <=> 3-(4-Hydroxyphenyl)pyruvate + L-Glutamate (R00734, EC 2.6.1.1, 2.6.1.9). Catalysed by aspartate aminotransferase: aspC (NIES970_09920); histidinol-phosphate aminotransferase: hisC (NIES970_09910).
